A KEGG organism pathway
Organism: Streptococcus agalactiae ILRI005 (Prokaryotes > Bacteria > Bacilli > Streptococcus) (part 2 of 4)
Projected from a reference pathway through KEGG orthologs, so not all of it need apply to this organism.

## Reaction sequence 21
(2) Geranyl diphosphate + Isopentenyl diphosphate <=> trans,trans-Farnesyl diphosphate. Geranyl diphosphate + Isopentenyl diphosphate <=> Diphosphate + trans,trans-Farnesyl diphosphate (R02003, EC 2.5.1.10). Catalysed by geranylgeranyl diphosphate synthase, type II: MSA_6010.
(3) trans,trans-Farnesyl diphosphate + Isopentenyl diphosphate <=> Geranylgeranyl diphosphate. trans,trans-Farnesyl diphosphate + Isopentenyl diphosphate <=> Diphosphate + Geranylgeranyl diphosphate (R02061, EC 2.5.1.29). Catalysed by geranylgeranyl diphosphate synthase, type II: MSA_6010.

## Reaction sequence 22
(1) L-Glutamate <=> L-Glutamyl 5-phosphate. ATP + L-Glutamate <=> ADP + L-Glutamyl 5-phosphate (R00239, EC 2.7.2.11). Catalysed by glutamate 5-kinase: MSA_3490.
(2) L-Glutamyl 5-phosphate <=> L-Glutamate 5-semialdehyde. L-Glutamate 5-semialdehyde + Orthophosphate + NADP+ <=> L-Glutamyl 5-phosphate + NADPH + H+ (R03313, EC 1.2.1.41). Catalysed by glutamate-5-semialdehyde dehydrogenase: MSA_3500.
(3) L-Glutamate 5-semialdehyde <=> (S)-1-Pyrroline-5-carboxylate. L-Glutamate 5-semialdehyde <=> (S)-1-Pyrroline-5-carboxylate + H2O (R03314). Non-enzymatic.
(4) (S)-1-Pyrroline-5-carboxylate <=> L-Proline. L-Proline + NADP+ <=> (S)-1-Pyrroline-5-carboxylate + NADPH + H+ (R01251, EC 1.5.1.2). Catalysed by pyrroline-5-carboxylate reductase: MSA_2430.

## Reaction sequence 23
(1) Carbamoyl phosphate + L-Ornithine <=> L-Citrulline. Carbamoyl phosphate + L-Ornithine <=> Orthophosphate + L-Citrulline (R01398, EC 2.1.3.3). Catalysed by ornithine carbamoyltransferase: MSA_21760, MSA_22430.
(2) L-Citrulline + L-Aspartate <=> N-(L-Arginino)succinate. ATP + L-Citrulline + L-Aspartate <=> AMP + Diphosphate + N-(L-Arginino)succinate (R01954, EC 6.3.4.5). Catalysed by argininosuccinate synthase: MSA_1890.
(3) N-(L-Arginino)succinate <=> L-Arginine + Fumarate. N-(L-Arginino)succinate <=> Fumarate + L-Arginine (R01086, EC 4.3.2.1). Catalysed by argininosuccinate lyase: MSA_1900.

## Reaction sequence 24
(1) UDP-N-acetyl-alpha-D-glucosamine <=> N-Acetyl-D-mannosamine. UDP-N-acetyl-alpha-D-glucosamine + H2O <=> N-Acetyl-D-mannosamine + UDP (R00414, EC 3.2.1.183). Catalysed by UDP-N-acetylglucosamine 2-epimerase (hydrolysing): MSA_12800.
(2) N-Acetyl-D-mannosamine <=> N-Acetylneuraminate. N-Acetylneuraminate + Orthophosphate <=> N-Acetyl-D-mannosamine + Phosphoenolpyruvate + H2O (R01804, EC 2.5.1.56). Catalysed by N-acetylneuraminate synthase: MSA_12810.
(3) N-Acetylneuraminate <=> CMP-N-acetylneuraminate. CTP + N-Acetylneuraminate <=> Diphosphate + CMP-N-acetylneuraminate (R01117, EC 2.7.7.43). Catalysed by N-acylneuraminate cytidylyltransferase: MSA_12780.

## Reaction sequence 25
(1) L-Serine <=> O-Acetyl-L-serine. L-Serine + Acetyl-CoA <=> O-Acetyl-L-serine + CoA (R00586, EC 2.3.1.30). Catalysed by serine O-acetyltransferase: MSA_2720.
(2) O-Acetyl-L-serine + Hydrogen sulfide <=> L-Cysteine. O-Acetyl-L-serine + Hydrogen sulfide <=> L-Cysteine + Acetate (R00897, EC 2.5.1.47). Catalysed by cysteine synthase: MSA_4020.

## Reaction sequence 26
(1) Acetyl-CoA <=> Acetyl phosphate. Acetyl-CoA + Orthophosphate <=> CoA + Acetyl phosphate (R00230, EC 2.3.1.8). Catalysed by phosphate acetyltransferase: MSA_12100.
(2) Acetyl phosphate <=> Acetate. ATP + Acetate <=> ADP + Acetyl phosphate (R00315, EC 2.7.2.1). Catalysed by acetate kinase: MSA_2390.

## Reaction sequence 27
(1) Starch <=> D-Glucose 1-phosphate. Starch + Orthophosphate <=> Amylose + D-Glucose 1-phosphate (R02111, EC 2.4.1.1). Catalysed by glycogen phosphorylase: MSA_15620; 4-alpha-glucanotransferase: MSA_15630; pullulanase: MSA_9990.
(2) D-Glucose 1-phosphate <=> D-Glucose 6-phosphate (R08639, EC 5.4.2.2). Catalysed by phosphoglucomutase: MSA_11880, MSA_5960.

## Reaction sequence 28 (genes listed for only part of it)
(1) GTP <=> Formamidopyrimidine nucleoside triphosphate. GTP + H2O <=> Formamidopyrimidine nucleoside triphosphate (R00428, EC 3.5.4.16). Catalysed by GTP cyclohydrolase IA: MSA_12340.
(2) Formamidopyrimidine nucleoside triphosphate <=> 2,5-Diaminopyrimidine nucleoside triphosphate. Formamidopyrimidine nucleoside triphosphate + H2O <=> 2,5-Diaminopyrimidine nucleoside triphosphate + Formate (R05046, EC 3.5.4.16). Catalysed by GTP cyclohydrolase IA: MSA_12340.
(3) 2,5-Diaminopyrimidine nucleoside triphosphate <=> 2,5-Diamino-6-(5'-triphosphoryl-3',4'-trihydroxy-2'-oxopentyl)-amino-4-oxopyrimidine (R05048, EC 3.5.4.16). Catalysed by GTP cyclohydrolase IA: MSA_12340.
(4) 2,5-Diamino-6-(5'-triphosphoryl-3',4'-trihydroxy-2'-oxopentyl)-amino-4-oxopyrimidine <=> 7,8-Dihydroneopterin 3'-triphosphate. 7,8-Dihydroneopterin 3'-triphosphate + H2O <=> 2,5-Diamino-6-(5'-triphosphoryl-3',4'-trihydroxy-2'-oxopentyl)-amino-4-oxopyrimidine (R04639, EC 3.5.4.16). Catalysed by GTP cyclohydrolase IA: MSA_12340.
(5) 7,8-Dihydroneopterin 3'-triphosphate <=> Dihydroneopterin phosphate. Reaction R04638. No gene is listed for this step.
(6) Dihydroneopterin phosphate <=> 7,8-Dihydroneopterin. Reaction R04621. No gene is listed for this step.
(7) 7,8-Dihydroneopterin <=> 6-(Hydroxymethyl)-7,8-dihydropterin. 7,8-Dihydroneopterin <=> Glycolaldehyde + 6-(Hydroxymethyl)-7,8-dihydropterin (R03504, EC 4.1.2.25). Catalysed by 7,8-dihydroneopterin aldolase/epimerase/oxygenase: MSA_12320.
(8) 6-(Hydroxymethyl)-7,8-dihydropterin <=> 6-Hydroxymethyl-7,8-dihydropterin diphosphate. ATP + 6-(Hydroxymethyl)-7,8-dihydropterin <=> AMP + 6-Hydroxymethyl-7,8-dihydropterin diphosphate (R03503, EC 2.7.6.3). Catalysed by 2-amino-4-hydroxy-6-hydroxymethyldihydropteridine diphosphokinase: MSA_12310.
(9) From the product of step 7: 6-(Hydroxymethyl)-7,8-dihydropterin <=> Dihydropteroate. 6-(Hydroxymethyl)-7,8-dihydropterin + 4-Aminobenzoate <=> Dihydropteroate + H2O (R03066, EC 2.5.1.15). Catalysed by dihydropteroate synthase: MSA_12330.
(10) From the product of step 8: 6-Hydroxymethyl-7,8-dihydropterin diphosphate <=> Dihydropteroate. 6-Hydroxymethyl-7,8-dihydropterin diphosphate + 4-Aminobenzoate <=> Diphosphate + Dihydropteroate (R03067, EC 2.5.1.15). Catalysed by dihydropteroate synthase: MSA_12330.
(11) Dihydropteroate <=> Dihydrofolate. ATP + Dihydropteroate + L-Glutamate <=> ADP + Orthophosphate + Dihydrofolate (R02237, EC 6.3.2.12, 6.3.2.17). Catalysed by dihydrofolate synthase / folylpolyglutamate synthase: MSA_12350.
(12) Dihydrofolate <=> Tetrahydrofolate. Tetrahydrofolate + NAD+ <=> Dihydrofolate + NADH + H+ (R00936, EC 1.5.1.3). Catalysed by dihydrofolate reductase: MSA_14350. Alternatively: Tetrahydrofolate + NADP+ <=> Dihydrofolate + NADPH + H+ (R00939, EC 1.5.1.3). Catalysed by dihydrofolate reductase: MSA_14350.

## Reaction sequence 29 (genes listed for only part of it)
(1) CO2 + D-Ribulose 1,5-bisphosphate <=> 3-Phospho-D-glycerate. Reaction R00024. No gene is listed for this step.
(2) 3-Phospho-D-glycerate <=> 3-Phospho-D-glyceroyl phosphate. Reaction R01512 (MSA_18970), as in step 7 of reaction sequence 3.
(3) 3-Phospho-D-glyceroyl phosphate <=> D-Glyceraldehyde 3-phosphate. Reaction R01061 (MSA_18990), as in step 6 of reaction sequence 3.
(4) D-Glyceraldehyde 3-phosphate <=> Glycerone phosphate. Reaction R01015 (MSA_9070), as in step 5 of reaction sequence 3.
(5) D-Glyceraldehyde 3-phosphate + Glycerone phosphate <=> D-Fructose 1,6-bisphosphate. Reaction R01068 (MSA_1910), as in step 4 of reaction sequence 3.
(6) D-Fructose 1,6-bisphosphate <=> D-Fructose 6-phosphate. D-Fructose 1,6-bisphosphate + H2O <=> D-Fructose 6-phosphate + Orthophosphate (R00762, EC 3.1.3.11). Catalysed by fructose-1,6-bisphosphatase III: MSA_6190.
(7) D-Fructose 6-phosphate + D-Glyceraldehyde 3-phosphate <=> D-Erythrose 4-phosphate + D-Xylulose 5-phosphate. Reaction R01067 (MSA_2660, MSA_2670, MSA_3440), as in step 1 of reaction sequence 11.
(8) D-Erythrose 4-phosphate + Glycerone phosphate <=> Sedoheptulose 1,7-bisphosphate. Sedoheptulose 1,7-bisphosphate <=> Glycerone phosphate + D-Erythrose 4-phosphate (R01829, EC 4.1.2.13). Catalysed by fructose-bisphosphate aldolase, class II: MSA_1910.
(9) From the product of step 7: D-Erythrose 4-phosphate + D-Fructose 6-phosphate <=> Sedoheptulose 7-phosphate + D-Glyceraldehyde 3-phosphate. Reaction R08575 (MSA_19470), as in step 2 of reaction sequence 11.
(10) From the product of step 8: Sedoheptulose 1,7-bisphosphate <=> Sedoheptulose 7-phosphate. Reaction R01845. No gene is listed for this step.
(11) Sedoheptulose 7-phosphate + D-Glyceraldehyde 3-phosphate <=> D-Ribose 5-phosphate + D-Xylulose 5-phosphate. Reaction R01641 (MSA_2660, MSA_2670, MSA_3440), as in step 3 of reaction sequence 11.
(12) D-Ribose 5-phosphate <=> D-Ribulose 5-phosphate. Reaction R01056 (MSA_13060), as in step 5 of reaction sequence 11.
(13) From the product of step 11: D-Xylulose 5-phosphate <=> D-Ribulose 5-phosphate. Reaction R01529 (MSA_19070), as in step 4 of reaction sequence 11.
(14) D-Ribulose 5-phosphate <=> D-Ribulose 1,5-bisphosphate. Reaction R01523. No gene is listed for this step.

## Reaction sequence 30 (genes listed for only part of it)
(1) L-Aspartate <=> 4-Phospho-L-aspartate. Reaction R00480 (MSA_4120), as in step 1 of reaction sequence 7.
(2) 4-Phospho-L-aspartate <=> L-Aspartate 4-semialdehyde. Reaction R02291 (MSA_11740), as in step 2 of reaction sequence 7.
(3) L-Aspartate 4-semialdehyde <=> L-Homoserine. Reaction R01773 (MSA_12380), as in step 3 of reaction sequence 7. Alternatively: Reaction R01775 (MSA_12380), as in step 3 of reaction sequence 7.
(4) L-Homoserine <=> O-Succinyl-L-homoserine. Reaction R01777. No gene is listed for this step.
(5) O-Succinyl-L-homoserine <=> L-Cystathionine. Reaction R03260. No gene is listed for this step.
(6) From the product of step 3: L-Homoserine <=> O-Phospho-L-homoserine. Reaction R01771 (MSA_12370), as in step 4 of reaction sequence 7.
(7) O-Phospho-L-homoserine <=> L-Cystathionine. Reaction R13363. No gene is listed for this step.
(8) L-Cystathionine <=> L-Homocysteine. L-Cystathionine + H2O <=> L-Homocysteine + Ammonia + Pyruvate (R01286, EC 4.4.1.13). Catalysed by cysteine-S-conjugate beta-lyase: MSA_17140.
(9) L-Homocysteine <=> L-Methionine. 5-Methyltetrahydrofolate + L-Homocysteine <=> Tetrahydrofolate + L-Methionine (R00946, EC 2.1.1.13). Catalysed by methionine synthase / methylenetetrahydrofolate reductase (NADH): MSA_21060. Alternatively: 5-Methyltetrahydropteroyltri-L-glutamate + L-Homocysteine <=> Tetrahydropteroyltri-L-glutamate + L-Methionine (R04405, EC 2.1.1.14). Catalysed by 5-methyltetrahydropteroyltriglutamate--homocysteine methyltransferase: MSA_21070.

## Reaction sequence 31 (genes listed for only part of it)
(1) Phosphoenolpyruvate + D-Erythrose 4-phosphate <=> 2-Dehydro-3-deoxy-D-arabino-heptonate 7-phosphate. Phosphoenolpyruvate + D-Erythrose 4-phosphate + H2O <=> 2-Dehydro-3-deoxy-D-arabino-heptonate 7-phosphate + Orthophosphate (R01826, EC 2.5.1.54). Catalysed by 3-deoxy-7-phosphoheptulonate synthase: MSA_18110.
(2) 2-Dehydro-3-deoxy-D-arabino-heptonate 7-phosphate <=> 3-Dehydroquinate. 2-Dehydro-3-deoxy-D-arabino-heptonate 7-phosphate <=> 3-Dehydroquinate + Orthophosphate (R03083, EC 4.2.3.4). Catalysed by 3-dehydroquinate synthase: MSA_15010.
(3) 3-Dehydroquinate <=> 3-Dehydroshikimate. 3-Dehydroquinate <=> 3-Dehydroshikimate + H2O (R03084, EC 4.2.1.10). Catalysed by 3-dehydroquinate dehydratase I: MSA_15020.
(4) 3-Dehydroshikimate <=> Shikimate. Reaction R02413. No gene is listed for this step.
(5) Shikimate <=> Shikimate 3-phosphate. ATP + Shikimate <=> ADP + Shikimate 3-phosphate (R02412, EC 2.7.1.71). Catalysed by shikimate kinase: MSA_7000.
(6) Shikimate 3-phosphate <=> 5-O-(1-Carboxyvinyl)-3-phosphoshikimate. Phosphoenolpyruvate + Shikimate 3-phosphate <=> Orthophosphate + 5-O-(1-Carboxyvinyl)-3-phosphoshikimate (R03460, EC 2.5.1.19). Catalysed by 3-phosphoshikimate 1-carboxyvinyltransferase: MSA_6990.
(7) 5-O-(1-Carboxyvinyl)-3-phosphoshikimate <=> Chorismate. 5-O-(1-Carboxyvinyl)-3-phosphoshikimate <=> Chorismate + Orthophosphate (R01714, EC 4.2.3.5). Catalysed by chorismate synthase: MSA_15000.

## Reaction sequence 32
(1) L-Glutamine <=> Carbamoyl phosphate. 2 ATP + L-Glutamine + HCO3- + H2O <=> 2 ADP + Orthophosphate + L-Glutamate + Carbamoyl phosphate (R00575, EC 6.3.5.5). Catalysed by carbamoyl-phosphate synthase large subunit: MSA_11650, MSA_14850; carbamoyl-phosphate synthase small subunit: MSA_11660, MSA_14860.
(2) Carbamoyl phosphate <=> N-Carbamoyl-L-aspartate. Carbamoyl phosphate + L-Aspartate <=> Orthophosphate + N-Carbamoyl-L-aspartate (R01397, EC 2.1.3.2). Catalysed by aspartate carbamoyltransferase catalytic subunit: MSA_11670.
(3) N-Carbamoyl-L-aspartate <=> (S)-Dihydroorotate. (S)-Dihydroorotate + H2O <=> N-Carbamoyl-L-aspartate (R01993, EC 3.5.2.3). Catalysed by dihydroorotase: MSA_11680.
(4) (S)-Dihydroorotate <=> Orotate. (S)-Dihydroorotate + Fumarate <=> Orotate + Succinate (R01867, EC 1.3.98.1). Catalysed by dihydroorotate dehydrogenase (fumarate): MSA_6100.
(5) Orotate + 5-Phospho-alpha-D-ribose 1-diphosphate <=> Orotidine 5'-phosphate. Orotidine 5'-phosphate + Diphosphate <=> Orotate + 5-Phospho-alpha-D-ribose 1-diphosphate (R01870, EC 2.4.2.10). Catalysed by orotate phosphoribosyltransferase: MSA_11690.
(6) Orotidine 5'-phosphate <=> UMP. Orotidine 5'-phosphate <=> UMP + CO2 (R00965, EC 4.1.1.23). Catalysed by orotidine-5'-phosphate decarboxylase: MSA_11700.

## Reaction sequence 33 (genes listed for only part of it)
(1) Acetyl-CoA <=> Acetoacetyl-CoA. 2 Acetyl-CoA <=> CoA + Acetoacetyl-CoA (R00238, EC 2.3.1.9). Catalysed by acetyl-CoA C-acetyltransferase: MSA_5710.
(2) Acetoacetyl-CoA + Acetyl-CoA <=> (S)-3-Hydroxy-3-methylglutaryl-CoA. (S)-3-Hydroxy-3-methylglutaryl-CoA + CoA <=> Acetyl-CoA + H2O + Acetoacetyl-CoA (R01978, EC 2.3.3.10). Catalysed by hydroxymethylglutaryl-CoA synthase: MSA_14370.
(3) (S)-3-Hydroxy-3-methylglutaryl-CoA <=> (R)-Mevalonate. Reaction R02082. No gene is listed for this step.
(4) (R)-Mevalonate <=> (R)-5-Phosphomevalonate. ATP + (R)-Mevalonate <=> ADP + (R)-5-Phosphomevalonate (R02245, EC 2.7.1.36). Catalysed by mevalonate kinase: MSA_14470.
(5) (R)-5-Phosphomevalonate <=> (R)-5-Diphosphomevalonate. ATP + (R)-5-Phosphomevalonate <=> ADP + (R)-5-Diphosphomevalonate (R03245, EC 2.7.4.2). Catalysed by phosphomevalonate kinase: MSA_14450.
(6) (R)-5-Diphosphomevalonate <=> Isopentenyl diphosphate. ATP + (R)-5-Diphosphomevalonate <=> ADP + Orthophosphate + Isopentenyl diphosphate + CO2 (R01121, EC 4.1.1.33). Catalysed by diphosphomevalonate decarboxylase: MSA_14460.
(7) Isopentenyl diphosphate <=> Dimethylallyl diphosphate (R01123, EC 5.3.3.2). Catalysed by isopentenyl-diphosphate Delta-isomerase: MSA_14440.

## Reaction sequence 34 (genes listed for only part of it)
(1) Malonyl-[acyl-carrier protein] <=> Malonyl-[acp] methyl ester. Reaction R09543. No gene is listed for this step.
(2) Malonyl-[acp] methyl ester <=> 3-Ketoglutaryl-[acp] methyl ester. Malonyl-[acp] methyl ester + Malonyl-[acyl-carrier protein] <=> 3-Ketoglutaryl-[acp] methyl ester + CO2 + Acyl-carrier protein (R10115, EC 2.3.1.179). Catalysed by 3-oxoacyl-[acyl-carrier-protein] synthase II: MSA_4210.
(3) 3-Ketoglutaryl-[acp] methyl ester <=> 3-Hydroxyglutaryl-[acp] methyl ester. 3-Ketoglutaryl-[acp] methyl ester + NADPH + H+ <=> 3-Hydroxyglutaryl-[acp] methyl ester + NADP+ (R10116, EC 1.1.1.100). Catalysed by 3-oxoacyl-[acyl-carrier protein] reductase: MSA_16620, MSA_4200.
(4) 3-Hydroxyglutaryl-[acp] methyl ester <=> Enoylglutaryl-[acp] methyl ester. 3-Hydroxyglutaryl-[acp] methyl ester <=> Enoylglutaryl-[acp] methyl ester + H2O (R10117, EC 4.2.1.59). Catalysed by 3-hydroxyacyl-[acyl-carrier-protein] dehydratase: MSA_4230, MSA_8120.
(5) Enoylglutaryl-[acp] methyl ester <=> Glutaryl-[acp] methyl ester. Reaction R10118. No gene is listed for this step.
(6) Glutaryl-[acp] methyl ester <=> 3-Ketopimeloyl-[acp] methyl ester. Glutaryl-[acp] methyl ester + Malonyl-[acyl-carrier protein] <=> 3-Ketopimeloyl-[acp] methyl ester + CO2 + Acyl-carrier protein (R10119, EC 2.3.1.179). Catalysed by 3-oxoacyl-[acyl-carrier-protein] synthase II: MSA_4210.
(7) 3-Ketopimeloyl-[acp] methyl ester <=> 3-Hydroxypimeloyl-[acp] methyl ester. 3-Ketopimeloyl-[acp] methyl ester + NADPH + H+ <=> 3-Hydroxypimeloyl-[acp] methyl ester + NADP+ (R10120, EC 1.1.1.100). Catalysed by 3-oxoacyl-[acyl-carrier protein] reductase: MSA_16620, MSA_4200.
(8) 3-Hydroxypimeloyl-[acp] methyl ester <=> Enoylpimeloyl-[acp] methyl ester. 3-Hydroxypimeloyl-[acp] methyl ester <=> Enoylpimeloyl-[acp] methyl ester + H2O (R10121, EC 4.2.1.59). Catalysed by 3-hydroxyacyl-[acyl-carrier-protein] dehydratase: MSA_4230, MSA_8120.
(9) Enoylpimeloyl-[acp] methyl ester <=> Pimeloyl-[acyl-carrier protein] methyl ester. Reaction R10122. No gene is listed for this step.
(10) Pimeloyl-[acyl-carrier protein] methyl ester <=> Pimeloyl-[acyl-carrier protein]. Reaction R09725. No gene is listed for this step.

## Reaction sequence 35 (genes listed for only part of it)
(1) D-Glucuronate <=> D-Fructuronate (R01482, EC 5.3.1.12). Catalysed by glucuronate isomerase: MSA_8430.
(2) D-Fructuronate <=> D-Mannonate. Reaction R02454. No gene is listed for this step.
(3) D-Mannonate <=> 2-Dehydro-3-deoxy-D-gluconate. D-Mannonate <=> 2-Dehydro-3-deoxy-D-gluconate + H2O (R05606, EC 4.2.1.8). Catalysed by mannonate dehydratase: MSA_8440.
(4) 2-Dehydro-3-deoxy-D-gluconate <=> 2-Dehydro-3-deoxy-6-phospho-D-gluconate. ATP + 2-Dehydro-3-deoxy-D-gluconate <=> ADP + 2-Dehydro-3-deoxy-6-phospho-D-gluconate (R01541, EC 2.7.1.45). Catalysed by 2-dehydro-3-deoxygluconokinase: MSA_19910, MSA_8390.
(5) 2-Dehydro-3-deoxy-6-phospho-D-gluconate <=> Pyruvate + D-Glyceraldehyde 3-phosphate. 2-Dehydro-3-deoxy-6-phospho-D-gluconate <=> D-Glyceraldehyde 3-phosphate + Pyruvate (R05605, EC 4.1.2.14). Catalysed by 2-dehydro-3-deoxyphosphogluconate aldolase / (4S)-4-hydroxy-2-oxoglutarate aldolase: MSA_19920, MSA_8420.

## Reaction sequence 36 (genes listed for only part of it)
(1) AMP <=> IMP. Reaction R00181. No gene is listed for this step.
(2) IMP <=> Inosine. IMP + H2O <=> Inosine + Orthophosphate (R01126, EC 3.1.3.5). Catalysed by 5'-nucleotidase: MSA_14540.
(3) From the substrate of step 1: AMP <=> Adenosine. AMP + H2O <=> Adenosine + Orthophosphate (R00183, EC 3.1.3.5). Catalysed by 5'-nucleotidase: MSA_14540.
(4) Adenosine <=> Inosine. Adenosine + H2O <=> Inosine + Ammonia (R01560, EC 3.5.4.4). Catalysed by adenosine deaminase: MSA_6810.
(5) Inosine <=> Hypoxanthine. Inosine + Orthophosphate <=> Hypoxanthine + alpha-D-Ribose 1-phosphate (R01863, EC 2.4.2.1). Catalysed by purine-nucleoside phosphorylase: Purine nucleoside phosphorylase (MSA_13030); purine-nucleoside phosphorylase: MSA_13010.
(6) Hypoxanthine <=> Xanthine. Reaction R01768 or R01769. No gene is listed for this step.
(7) Xanthine <=> Urate. Reaction R02103 or R02107. No gene is listed for this step.

## Reaction sequence 37 (genes listed for only part of it)
(1) L-Methionine <=> S-Adenosyl-L-methionine. Orthophosphate + Diphosphate + S-Adenosyl-L-methionine <=> ATP + L-Methionine + H2O (R00177, EC 2.5.1.6). Catalysed by S-adenosylmethionine synthetase: MSA_9750.
(2) S-Adenosyl-L-methionine <=> S-Adenosyl-L-homocysteine. Reaction R10404. No gene is listed for this step.
(3) S-Adenosyl-L-homocysteine <=> S-Ribosyl-L-homocysteine. S-Adenosyl-L-homocysteine + H2O <=> S-Ribosyl-L-homocysteine + Adenine (R00194, EC 3.2.2.9). Catalysed by adenosylhomocysteine nucleosidase: MSA_16540.
(4) S-Ribosyl-L-homocysteine <=> L-Homocysteine. S-Ribosyl-L-homocysteine <=> (S)-4,5-Dihydroxypentane-2,3-dione + L-Homocysteine (R01291, EC 4.4.1.21). Catalysed by S-ribosylhomocysteine lyase: MSA_3710.
(5) L-Homocysteine <=> L-Cystathionine. Reaction R10305. No gene is listed for this step.
(6) L-Cystathionine <=> L-Cysteine. Reaction R01001. No gene is listed for this step.

## Reaction sequence 38
(1) L-Glutamate <=> gamma-L-Glutamyl-L-cysteine. ATP + L-Glutamate + L-Cysteine <=> ADP + Orthophosphate + gamma-L-Glutamyl-L-cysteine (R00894, EC 6.3.2.2). Catalysed by glutamate---cysteine ligase: MSA_19590.
(2) gamma-L-Glutamyl-L-cysteine <=> Glutathione. ATP + gamma-L-Glutamyl-L-cysteine + Glycine <=> ADP + Orthophosphate + Glutathione (R00497, EC 6.3.2.3). Catalysed by glutamate---cysteine ligase / glutathione synthase: MSA_19590.

## Reaction sequence 39 (genes listed for only part of it)
(1) Phosphoenolpyruvate <=> Oxaloacetate. Orthophosphate + Oxaloacetate <=> H2O + Phosphoenolpyruvate + CO2 (R00345, EC 4.1.1.31). Catalysed by phosphoenolpyruvate carboxylase: MSA_9040.
(2) Oxaloacetate <=> (S)-Malate. Reaction R00343. No gene is listed for this step.
(3) (S)-Malate <=> Pyruvate + CO2. Reaction R00216. No gene is listed for this step.
(4) Pyruvate <=> Phosphoenolpyruvate. ATP + Pyruvate + Orthophosphate <=> AMP + Phosphoenolpyruvate + Diphosphate (R00206, EC 2.7.9.1). Catalysed by pyruvate, orthophosphate dikinase: MSA_17950.

## Reaction sequence 40 (genes listed for only part of it)
(1) GMP <=> Guanosine. GMP + H2O <=> Guanosine + Orthophosphate (R01227, EC 3.1.3.5). Catalysed by 5'-nucleotidase: MSA_14540.
(2) Guanosine <=> Guanine. Guanosine + Orthophosphate <=> Guanine + alpha-D-Ribose 1-phosphate (R02147, EC 2.4.2.1). Catalysed by purine-nucleoside phosphorylase: Purine nucleoside phosphorylase; purine-nucleoside phosphorylase: MSA_13010.
(3) Guanine <=> Xanthine. Reaction R01676. No gene is listed for this step.
(4) Xanthine <=> Urate. Reaction R02103 or R02107. No gene is listed for this step.

## Further reactions
  (S)-3-Hydroxyhexadecanoyl-CoA <=> 3-Oxopalmitoyl-CoA. (S)-3-Hydroxyhexadecanoyl-CoA + NAD+ <=> 3-Oxopalmitoyl-CoA + NADH + H+ (R04737, EC 1.1.1.35). Catalysed by 3-hydroxyacyl-CoA dehydrogenase: 3-hydroxybutyryl-CoA dehydrogenase (MSA_17980).
  (S)-3-Hydroxytetradecanoyl-CoA <=> 3-Oxotetradecanoyl-CoA. (S)-3-Hydroxytetradecanoyl-CoA + NAD+ <=> 3-Oxotetradecanoyl-CoA + NADH (R04739, EC 1.1.1.35). Catalysed by 3-hydroxyacyl-CoA dehydrogenase: 3-hydroxybutyryl-CoA dehydrogenase.
  (S)-3-Hydroxydodecanoyl-CoA <=> 3-Oxododecanoyl-CoA. (S)-3-Hydroxydodecanoyl-CoA + NAD+ <=> 3-Oxododecanoyl-CoA + NADH + H+ (R04741, EC 1.1.1.35). Catalysed by 3-hydroxyacyl-CoA dehydrogenase: 3-hydroxybutyryl-CoA dehydrogenase.
  (S)-Hydroxydecanoyl-CoA <=> 3-Oxodecanoyl-CoA. (S)-Hydroxydecanoyl-CoA + NAD+ <=> 3-Oxodecanoyl-CoA + NADH + H+ (R04743, EC 1.1.1.35). Catalysed by 3-hydroxyacyl-CoA dehydrogenase: 3-hydroxybutyryl-CoA dehydrogenase.
  (S)-3-Hydroxyoctanoyl-CoA <=> 3-Oxooctanoyl-CoA. (S)-3-Hydroxyoctanoyl-CoA + NAD+ <=> 3-Oxooctanoyl-CoA + NADH + H+ (R04745, EC 1.1.1.35). Catalysed by 3-hydroxyacyl-CoA dehydrogenase: 3-hydroxybutyryl-CoA dehydrogenase.
  (S)-Hydroxyhexanoyl-CoA <=> 3-Oxohexanoyl-CoA. (S)-Hydroxyhexanoyl-CoA + NAD+ <=> 3-Oxohexanoyl-CoA + NADH + H+ (R04748, EC 1.1.1.35). Catalysed by 3-hydroxyacyl-CoA dehydrogenase: 3-hydroxybutyryl-CoA dehydrogenase.
  3-Oxohexanoyl-CoA <=> Butanoyl-CoA + Acetyl-CoA. Acetyl-CoA + Butanoyl-CoA <=> CoA + 3-Oxohexanoyl-CoA (R01177, EC 2.3.1.9). Catalysed by acetyl-CoA C-acetyltransferase: MSA_5710.
  (S)-3-Hydroxybutanoyl-CoA <=> Acetoacetyl-CoA. (S)-3-Hydroxybutanoyl-CoA + NAD+ <=> Acetoacetyl-CoA + NADH + H+ (R01975, EC 1.1.1.35). Catalysed by 3-hydroxyacyl-CoA dehydrogenase: 3-hydroxybutyryl-CoA dehydrogenase.
  3-Oxopropanoate <=> 3-Hydroxypropanoate. 3-Hydroxypropanoate + NADP+ <=> 3-Oxopropanoate + NADPH + H+ (R09289, EC 1.1.1.-). Catalysed by 3-hydroxy acid dehydrogenase / malonic semialdehyde reductase: MSA_12090.
  Catechol <=> 2-Hydroxymuconate semialdehyde. Catechol + Oxygen <=> 2-Hydroxymuconate semialdehyde (R00816, EC 1.13.11.2). Catalysed by catechol 2,3-dioxygenase: MSA_21360.
  2-Hydroxymuconate <=> gamma-Oxalocrotonate (R03966, EC 5.3.2.6). Catalysed by 4-oxalocrotonate tautomerase: 4-oxalocrotonate tautomerase (MSA_11980).
  Acetaldehyde <=> Acetyl-CoA. Acetaldehyde + CoA + NAD+ <=> Acetyl-CoA + NADH + H+ (R00228, EC 1.2.1.10). Catalysed by acetaldehyde dehydrogenase / alcohol dehydrogenase: Alcohol dehydrogenase (MSA_930).
  4-Methylcatechol <=> 2-Hydroxy-5-methyl-cis,cis-muconic semialdehyde. 4-Methylcatechol + Oxygen <=> 2-Hydroxy-5-methyl-cis,cis-muconic semialdehyde (R05295, EC 1.13.11.2). Catalysed by catechol 2,3-dioxygenase: MSA_21360.
  2-Hydroxy-5-methyl-cis,cis-muconate <=> 2-Oxo-5-methyl-cis-muconate (R05389, EC 5.3.2.6). Catalysed by 4-oxalocrotonate tautomerase: 4-oxalocrotonate tautomerase.
  2-Oxoglutarate <=> L-Glutamate. L-Glutamate + NADP+ + H2O <=> 2-Oxoglutarate + Ammonia + NADPH + H+ (R00248, EC 1.4.1.4). Catalysed by glutamate dehydrogenase (NADP+): MSA_14560.
  5'-Methylthioadenosine <=> 5-Methylthio-D-ribose. 5'-Methylthioadenosine + H2O <=> Adenine + 5-Methylthio-D-ribose (R01401, EC 3.2.2.9). Catalysed by adenosylhomocysteine nucleosidase: MSA_16540.
  Pyruvate <=> (S)-2-Acetolactate. (S)-2-Acetolactate + CO2 <=> 2 Pyruvate (R00226, EC 2.2.1.6). Catalysed by acetolactate synthase I/II/III large subunit: MSA_13150.
  3-Methyl-2-oxobutanoic acid <=> L-Valine. L-Valine + 2-Oxoglutarate <=> 3-Methyl-2-oxobutanoic acid + L-Glutamate (R01214, EC 2.6.1.42). Catalysed by branched-chain amino acid aminotransferase: MSA_12700.
  2-Oxobutanoate <=> (S)-2-Aceto-2-hydroxybutanoate. Pyruvate + 2-Oxobutanoate <=> (S)-2-Aceto-2-hydroxybutanoate + CO2 (R08648, EC 2.2.1.6). Catalysed by acetolactate synthase I/II/III large subunit: MSA_13150.
  (S)-3-Methyl-2-oxopentanoic acid <=> L-Isoleucine. L-Isoleucine + 2-Oxoglutarate <=> (S)-3-Methyl-2-oxopentanoic acid + L-Glutamate (R02199, EC 2.6.1.42). Catalysed by branched-chain amino acid aminotransferase: MSA_12700.
  5-Oxopentanoate <=> Glutarate. 5-Oxopentanoate + NAD+ + H2O <=> Glutarate + NADH + H+ (R02401, EC 1.2.1.20). Catalysed by succinate-semialdehyde dehydrogenase / glutarate-semialdehyde dehydrogenase: MSA_12410.
  L-Histidinol phosphate <=> L-Histidinol. L-Histidinol phosphate + H2O <=> L-Histidinol + Orthophosphate (R03013, EC 3.1.3.15). Catalysed by histidinol-phosphatase (PHP family): MSA_13430.
  D-Glycerate <=> 2-Phospho-D-glycerate. D-Glycerate + ATP <=> 2-Phospho-D-glycerate + ADP (R08572, EC 2.7.1.165). Catalysed by glycerate 2-kinase: MSA_9380.
  alpha-D-Glucose 6-phosphate <=> beta-D-Glucose 6-phosphate (R02739, EC 5.3.1.9). Catalysed by glucose-6-phosphate isomerase: MSA_4740.
  L-Glutamate <=> L-Glutamyl-tRNA(Glu). tRNA(Glu) + L-Glutamate + ATP <=> L-Glutamyl-tRNA(Glu) + Diphosphate + AMP (R05578, EC 6.1.1.24). Catalysed by nondiscriminating glutamyl-tRNA synthetase: MSA_1770.
  2-Phosphoglycolate <=> Glycolate. 2-Phosphoglycolate + H2O <=> Glycolate + Orthophosphate (R01334, EC 3.1.3.18). Catalysed by phosphoglycolate phosphatase: MSA_8460.
  Glycine <=> Ammonia. Glycine + Tetrahydrofolate + NAD+ <=> 5,10-Methylenetetrahydrofolate + Ammonia + CO2 + NADH + H+ (R01221, EC 1.4.1.27). Catalysed by dihydrolipoyl dehydrogenase: MSA_10290.
  Uridine <=> alpha-D-Ribose 1-phosphate. Uridine + Orthophosphate <=> Uracil + alpha-D-Ribose 1-phosphate (R01876, EC 2.4.2.3). Catalysed by uridine phosphorylase: MSA_21280.
  Adenylyl-[sulfur-carrier protein] <=> Thiocarboxy-[sulfur-carrier protein]. [Enzyme]-S-sulfanylcysteine + Adenylyl-[sulfur-carrier protein] + Reduced acceptor <=> AMP + Thiocarboxy-[sulfur-carrier protein] + [Enzyme]-cysteine + Acceptor (R07461, EC 2.8.1.4). Catalysed by tRNA uracil 4-sulfurtransferase: MSA_14950.
  4-Amino-5-hydroxymethyl-2-methylpyrimidine diphosphate + 2-(2-Carboxy-4-methylthiazol-5-yl)ethyl phosphate <=> Thiamin monophosphate. 4-Amino-5-hydroxymethyl-2-methylpyrimidine diphosphate + 2-(2-Carboxy-4-methylthiazol-5-yl)ethyl phosphate <=> Thiamin monophosphate + Diphosphate + CO2 (R10712, EC 2.5.1.3). Catalysed by thiamine-phosphate pyrophosphorylase: MSA_9890.
  1,4-Dihydroxy-2-naphthoate + all-trans-Polyprenyl diphosphate <=> Demethylmenaquinol. all-trans-Polyprenyl diphosphate + 1,4-Dihydroxy-2-naphthoate <=> Demethylmenaquinol + Diphosphate + CO2 (R10757, EC 2.5.1.74). Catalysed by 1,4-dihydroxy-2-naphthoate polyprenyltransferase: MSA_18670.
  N-Acetyl-L-2-amino-6-oxopimelate <=> N6-Acetyl-LL-2,6-diaminoheptanedioate. N6-Acetyl-LL-2,6-diaminoheptanedioate + 2-Oxoglutarate <=> N-Acetyl-L-2-amino-6-oxopimelate + L-Glutamate (R04467, EC 2.6.1.-). Catalysed by aminotransferase: MSA_530.
  beta-D-Glucuronoside <=> D-Glucuronate. H2O + beta-D-Glucuronoside <=> D-Glucuronate + Alcohol (R01478, EC 3.2.1.31). Catalysed by beta-glucuronidase: MSA_8400.
  N-Succinyl-LL-2,6-diaminoheptanedioate <=> LL-2,6-Diaminoheptanedioate. N-Succinyl-LL-2,6-diaminoheptanedioate + H2O <=> Succinate + LL-2,6-Diaminoheptanedioate (R02734, EC 3.5.1.18). Catalysed by succinyl-diaminopimelate desuccinylase: MSA_17660.
  (GlcA)2 (GlcNAc)1 (S)1 <=> (GlcA)1 (GlcNAc)1 (S)1. G13040 + H2O <=> G09660 + D-Glucuronate (R07818, EC 3.2.1.31). Catalysed by beta-glucuronidase: MSA_8400.
  (3S)-3-Hydroxyadipyl-CoA <=> 3-Oxoadipyl-CoA. (3S)-3-Hydroxyadipyl-CoA + NAD+ <=> 3-Oxoadipyl-CoA + NADH + H+ (R06941, EC 1.1.1.157, 1.1.1.35). Catalysed by 3-hydroxyacyl-CoA dehydrogenase: 3-hydroxybutyryl-CoA dehydrogenase.
  Nicotinate D-ribonucleotide <=> Deamino-NAD+. ATP + Nicotinate D-ribonucleotide <=> Diphosphate + Deamino-NAD+ (R03005, EC 2.7.7.18). Catalysed by nicotinate-nucleotide adenylyltransferase: MSA_17860.
  Deamino-NAD+ <=> NAD+. ATP + Deamino-NAD+ + Ammonia <=> AMP + Diphosphate + NAD+ (R00189, EC 6.3.1.5). Catalysed by NAD+ synthase: MSA_3620.
  L-Leucine <=> 4-Methyl-2-oxopentanoate. L-Leucine + 2-Oxoglutarate <=> 4-Methyl-2-oxopentanoate + L-Glutamate (R01090, EC 2.6.1.42). Catalysed by branched-chain amino acid aminotransferase: MSA_12700.
  Enzyme N6-(dihydrolipoyl)lysine <=> Enzyme N6-(lipoyl)lysine. Enzyme N6-(dihydrolipoyl)lysine + NAD+ <=> Enzyme N6-(lipoyl)lysine + NADH + H+ (R07618, EC 1.8.1.4). Catalysed by dihydrolipoyl dehydrogenase: MSA_10290.
  D-Fructose 6-phosphate <=> D-Mannose 6-phosphate. D-Mannose 6-phosphate <=> D-Fructose 6-phosphate (R00772, EC 5.3.1.8). Catalysed by mannose-6-phosphate isomerase: MSA_18130.
  2-C-Methyl-D-erythritol 4-phosphate <=> 4-(Cytidine 5'-diphospho)-2-C-methyl-D-erythritol. 2-C-Methyl-D-erythritol 4-phosphate + CTP <=> 4-(Cytidine 5'-diphospho)-2-C-methyl-D-erythritol + Diphosphate (R05633, EC 2.7.7.60). Catalysed by 2-C-methyl-D-erythritol 4-phosphate cytidylyltransferase: MSA_15420.
  4-(Cytidine 5'-diphospho)-2-C-methyl-D-erythritol <=> 2-Phospho-4-(cytidine 5'-diphospho)-2-C-methyl-D-erythritol. 4-(Cytidine 5'-diphospho)-2-C-methyl-D-erythritol + ATP <=> 2-Phospho-4-(cytidine 5'-diphospho)-2-C-methyl-D-erythritol + ADP (R05634, EC 2.7.1.148). Catalysed by 4-diphosphocytidyl-2-C-methyl-D-erythritol kinase: MSA_2230.
  Pyruvate <=> L-Alanine. L-Alanine + 2-Oxoglutarate <=> Pyruvate + L-Glutamate (R00258, EC 2.6.1.2). Catalysed by alanine-synthesizing transaminase: MSA_18010.
  Anthraniloyl-CoA <=> 2-Methylquinolin-4-ol. Anthraniloyl-CoA + 2 Malonyl-CoA <=> 2-Methylquinolin-4-ol + 3 CO2 + 3 CoA (R12049, EC 2.3.1.-). Catalysed by acyl carrier protein: MSA_4170, MSA_570, MSA_8110.
  2-Dehydropantoate <=> (R)-Pantoate. (R)-Pantoate + NADP+ <=> 2-Dehydropantoate + NADPH + H+ (R02472, EC 1.1.1.169). Catalysed by 2-dehydropantoate 2-reductase: MSA_14720.

Name of this pathway: Metabolic pathways - Streptococcus agalactiae ILRI005
KEGG pathway sagi01100
